Glycolysis / Gluconeogenesis in an organism or community that the file does not name
Subsystem of SRR9275400.asm1 (Gibbons-Lab/2021_microbiome_course_data), a genome-scale metabolic model of an organism or community that the file does not name. It holds 29 reactions and 49 genes.
The model file names no subsystems; reactions are grouped by the subsystem or pathway that their identifiers have in BiGG, VMH, KEGG or MetaCyc, so a group may be only a fragment of its pathway.

- Ethanol + NADP+ <=> Acetaldehyde + H+ + NADPH in the cytosol. Alcohol dehydrogenase (ethanol, NADP) (EC 1.1.1.1, 1.1.1.184, 1.1.1.2, 1.1.1.21, 1.1.1.71), encoded by k79_137_60 or k79_75_10. KEGG R00746; MetaNetX MNXR95726.
- D-Glycerate 2-phosphate <=> H2O + Phosphoenolpyruvate in the cytosol. Enolase (EC 4.2.1.11), encoded by k79_194_8 or k79_51_32. Rhea 10164, 10165; KEGG R00658; MetaNetX MNXR97932.
- ADP + H+ + Phosphoenolpyruvate => ATP + Pyruvate in the cytosol. Pyruvate kinase (EC 2.7.1.40), encoded by k79_272_82 or k79_89_26. Rhea 18157, 18158; KEGG R00200; MetaNetX MNXR103371.
- L-Lactate + NAD+ <=> H+ + NADH + Pyruvate in the cytosol. L-lactate dehydrogenase (EC 1.1.1.27), encoded by k79_36_13. Rhea 23444, 23445; KEGG R00703; MetaNetX MNXR101040.
- CoA + NAD+ + Pyruvate => Acetyl-CoA + CO2 + NADH in the cytosol. Pyruvate dehydrogenase (EC 1.2.1.51, 1.2.4.1, 1.8.1.4, 2.3.1.12), encoded by k79_245_48 or k79_287_20. Rhea 28042, 28043; KEGG R00209; MetaNetX MNXR102425.
- CoA + 2 Oxidized ferredoxin + Pyruvate => Acetyl-CoA + CO2 + 2 Reduced ferredoxin + H+ in the cytosol. Pyruvate-ferredoxin oxidoreductase (EC 1.2.7.1, 1.2.7.11), encoded by k79_304_41 or (k79_283_30 and k79_283_32 and k79_283_33 and k79_304_41). KEGG R01196; MetaNetX MNXR103066.
- D-Glucose 1-phosphate + H2O => D-Glucose + Phosphate in the cytosol. Glucose-1-phosphatase (EC 3.1.3.10), encoded by k79_113_196 or k79_85_11. Rhea 19933, 19934; KEGG R00304; MetaNetX MNXR99844.
- D-Glucose (glc__bD_c) <=> D-Glucose (glc__D_c) in the cytosol. Aldose 1-epimerase (glucose), encoded by k79_233_47 or k79_283_16. MetaNetX MNXR138465.
- Alpha D-glucose <=> D-Glucose in the cytosol. GalMr_2, encoded by k79_157_38.
- ATP + D-Glucose => ADP + D-Glucose 6-phosphate + H+ in the cytosol. Hexokinase (D-glucose:ATP) (EC 2.7.1.1, 2.7.1.2), encoded by k79_187_52 or k79_204_17 or k79_221_5. Rhea 17825, 17826; KEGG R00299; MetaNetX MNXR100612.
- D-Glucose 6-phosphate <=> D-Fructose 6-phosphate in the cytosol. Glucose-6-phosphate isomerase (EC 5.3.1.9), encoded by k79_45_10. MetaNetX MNXR102535.
- D-Fructose 6-phosphate <=> Dihydroxyacetone + Glyceraldehyde 3-phosphate in the cytosol. Fructose 6-phosphate aldolase (EC 4.1.2), encoded by k79_237_29. Rhea 28002, 28003; MetaNetX MNXR99075.
- D-Fructose 1,6-bisphosphate <=> Dihydroxyacetone phosphate + Glyceraldehyde 3-phosphate in the cytosol. Fructose-bisphosphate aldolase (EC 4.1.2.13), encoded by k79_159_15 or k79_194_22. Rhea 14729, 14730; KEGG R01068; MetaNetX MNXR99459.
- Dihydroxyacetone phosphate <=> Glyceraldehyde 3-phosphate in the cytosol. Triose-phosphate isomerase (EC 5.3.1.1), encoded by k79_293_10 or k79_52_12. Rhea 18585, 18586; KEGG R01015; MetaNetX MNXR104918.
- Glyceraldehyde 3-phosphate + NAD+ + Phosphate <=> 3-Phospho-D-glyceroyl phosphate + H+ + NADH in the cytosol. Glyceraldehyde-3-phosphate dehydrogenase (EC 1.2.1.12, 1.2.1.59), encoded by k79_311_11. Rhea 10300, 10301; KEGG R01061; MetaNetX MNXR100040.
- 3-Phospho-D-glycerate + ATP <=> 3-Phospho-D-glyceroyl phosphate + ADP in the cytosol. Phosphoglycerate kinase (EC 2.7.2.3), encoded by k79_293_10. Rhea 14801, 14802; KEGG R01512; MetaNetX MNXR102538.
- Beta D glucose 6 phosphate <=> D-Fructose 6-phosphate in the cytosol. Glucose 6 phosphate isomerase (EC 5.3.1.9), encoded by k79_45_10. KEGG R03321; MetaNetX MNXR99910.
- ATP + D-Fructose 6-phosphate => ADP + D-Fructose 1,6-bisphosphate + H+ in the cytosol. Phosphofructokinase (EC 2.7.1.11), encoded by k79_159_19 or k79_272_84 or k79_283_47 or k79_38_21 or (k79_159_19 and k79_38_21). Rhea 16109, 16110; MetaNetX MNXR102507.
- D-Fructose 1,6-bisphosphate + H2O => D-Fructose 6-phosphate + Phosphate in the cytosol. Fructose-bisphosphatase (EC 3.1.3.11), encoded by k79_103_38 or k79_113_196 or k79_283_8 or k79_85_52. Rhea 11064, 11065; MetaNetX MNXR99465.
- Alpha-D-glucose 6 phosphate <=> D-Fructose 6-phosphate in the cytosol. Glucose-6-phosphateisomerase,glycosome, encoded by k79_45_10.
- D-Glucose 1-phosphate + H2O => D-Glucose + Phosphate in the periplasm. Glucose-1-phosphatase (EC 3.1.3.10), encoded by k79_52_33. Rhea 19933, 19934; KEGG R00304; MetaNetX MNXR99844.
- Dihydrolipolprotein H2S2X + NAD+ => H+ + Lipoylprotein S2X + NADH in the cytosol. Glycine-cleavage complex (EC 1.8.1.4), encoded by k79_245_48 or k79_287_20 or (k79_186_26 and k79_287_20 and k79_85_21). KEGG R03815; MetaNetX MNXR100069.
- ATP + D-Glucose 1-phosphate + H+ => ADPglucose + Diphosphate in the cytosol. Glucose-1-phosphate adenylyltransferase (EC 2.7.7.27), encoded by k79_227_9. Rhea 12120, 12121; KEGG R00948; MetaNetX MNXR100243.
- ATP + Alpha D-glucose => ADP + Alpha-D-glucose 6 phosphate + H+ in the cytosol. Glucokinase/hexokinase (glc-A), encoded by k79_204_17 or k79_221_5.
- D-Glucose 1-phosphate <=> Alpha-D-glucose 6 phosphate in the cytosol. Phosphoglucomutase (EC 5.4.2.2, 5.4.2.5), encoded by k79_74_2. Rhea 23536, 23537; KEGG R00959; MetaNetX MNXR102528.
- GTP + Oxaloacetate => CO2 + GDP + Phosphoenolpyruvate in the cytosol. Phosphoenolpyruvate carboxykinase (GTP) (EC 4.1.1.32), encoded by k79_89_41. Rhea 10388, 10389; KEGG R00431; MetaNetX MNXR102487.
- D-Glycerate 2-phosphate <=> 3-Phospho-D-glycerate in the cytosol. Phosphoglycerate mutase (EC 5.4.2.1, 5.4.2.11, 5.4.2.12), encoded by k79_159_16 or k79_249_21 or k79_254_70 or k79_72_70. Rhea 15901, 15902; KEGG R01518; MetaNetX MNXR102547.
- Glycogen C6H10O5 => Branching glycogen in the cytosol. 1,4-alpha-glucan branching enzyme (glycogen -> bglycogen) (EC 2.4.1.18), encoded by k79_137_16 or k79_75_148. MetaNetX MNXR100155.
- Branching glycogen => Glycogen C6H10O5 in the cytosol. Glycogen debranching enzyme (bglycogen -> glycogen) (EC 2.4.1.18), encoded by k79_237_31 or k79_304_1. MetaNetX MNXR100155.

Genes: k79_137_60, k79_75_10, k79_194_8, k79_51_32, k79_237_29, k79_159_15, k79_194_22, k79_103_38, k79_113_196, k79_283_8, k79_85_52, k79_85_11, k79_52_33, k79_45_10, k79_233_47, k79_283_16, k79_311_11, k79_245_48, k79_287_20, k79_186_26, k79_85_21, k79_137_16, k79_75_148, k79_237_31, k79_304_1, k79_227_9, k79_204_17, k79_221_5, k79_157_38, k79_187_52, k79_36_13, k79_89_41, k79_159_19, k79_272_84, k79_283_47, k79_38_21, k79_74_2, k79_293_10, k79_159_16, k79_249_21, k79_254_70, k79_72_70, k79_304_41, k79_283_30, k79_283_32, k79_283_33, k79_272_82, k79_89_26, k79_52_12